KBase model GCF_001011035.1: Ubiquinone and other terpenoid-quinone biosynthesis
Organism: Streptomyces sp. CNQ-509
14 reactions and 15 genes.
The model file names no subsystems; reactions are grouped by the subsystem or pathway that their identifiers have in BiGG, VMH, KEGG or MetaCyc, so a group may be only a fragment of its pathway.

reaction | equation | compartment | EC | gene rule | PMID
rxn00527_c0: L-Tyrosine:2-oxoglutarate aminotransferase | 2-Oxoglutarate + L-Tyrosine ⇌ L-Glutamate + p-hydroxyphenylpyruvate | cytosol | 2.6.1.1, 2.6.1.5, 2.6.1.57 | (AA958_RS30885 and AA958_RS22430 and AA958_RS33470 and AA958_RS30950 and AA958_RS17710 and AA958_RS21005 and AA958_RS03350 and AA958_RS21780 and AA958_RS30025 and AA958_RS15755) or (AA958_RS15940 and AA958_RS06390) | -
rxn01827_c0: 4-Hydroxyphenylpyruvate:oxygen oxidoreductase (hydroxylating,decarboxylating) | O2 + p-hydroxyphenylpyruvate ⇌ CO2 + Homogentisate | cytosol | 1.13.11.27 | AA958_RS31855 and AA958_RS10820 | -
rxn03395_c0: S-adenosyl-L-methionine:3-(all-trans-octaprenyl)benzene-1,2-diol 2-O-methyltransferase | S-Adenosyl-L-methionine + 2-Octaprenyl-6-hydroxyphenol → S-Adenosyl-homocysteine + H+ + 2-Octaprenyl-6-methoxyphenol | cytosol | 2.1.1.222 | - | -
rxn00966_c0: chorismate pyruvate-lyase (4-hydroxybenzoate-forming) | Chorismate → Pyruvate + 4-Hydroxybenzoate | cytosol | 4.1.3.40 | - | -
rxn03893_c0: all-trans-octaprenyl-diphosphate:4-hydroxybenzoate 3-octaprenyltransferase | 4-Hydroxybenzoate + Farnesylfarnesylgeraniol → PPi + H+ + 3-Octaprenyl-4-hydroxybenzoate | cytosol | 2.5.1.-, 2.5.1.39 | - | -
rxn03393_c0: 3-octaprenyl-4-hydroxybenzoate carboxy-lyase | H+ + 3-Octaprenyl-4-hydroxybenzoate → CO2 + 2-Octaprenylphenol | cytosol | 4.1.1.- | - | -
rxn03397_c0 | S-Adenosyl-L-methionine + 2-Octaprenyl-6-methoxy-1,4-benzoquinone → S-Adenosyl-homocysteine + H+ + 2-Octaprenyl-3-methyl-6-methoxy-1,4-benzoquinone | cytosol | 2.1.1.201 | - | -
rxn04139_c0: 2-Octaprenyl-3-methyl-6-methoxy-1,4-benzoquinone ,NADPH2:oxygen oxidoreductase | NADPH + O2 + H+ + 2-Octaprenyl-3-methyl-6-methoxy-1,4-benzoquinone → H2O + NADP + 2-Octaprenyl-3-methyl-5-hydroxy-6-methoxy-1,4-benzoquinone | cytosol | 1.14.13.- | - | -
rxn11946_c0: 3-demethylubiquinone-9 3-o-methyltransferase | S-Adenosyl-L-methionine + 2-Octaprenyl-3-methyl-5-hydroxy-6-methoxy-1,4-benzoquinone → S-Adenosyl-homocysteine + H+ + Ubiquinone-8 | cytosol | 2.1.1.64 | - | -
rxn01258_c0: Chorismate hydroxymutase | Chorismate → Isochorismate | cytosol | 5.4.4.2, 5.4.99.6 | - | -
rxn02832_c0: (1R,6R)-6-hydroxy-2-succinylcyclohexa-2,4-diene-1-carboxylate hydrolyase (2-succinylbenzoate-forming) | SHCHC → H2O + Succinylbenzoate | cytosol | 4.2.1.113 | - | -
rxn02831_c0: O-Succinylbenzoate:CoA ligase (AMP-forming) | ATP + CoA + Succinylbenzoate → PPi + AMP + H+ + Succinylbenzoyl-CoA | cytosol | 6.2.1.26 | - | -
rxn02898_c0: O-Succinylbenzoyl-CoA 1,4-dihydroxy-2-naphthoate-lyase | Succinylbenzoyl-CoA → CoA + 1-4-Dihydroxy-2-naphthoate | cytosol | 4.1.3.36 | - | -
rxn04673_c0: rxn04673 | 1-4-Dihydroxy-2-naphthoate + Phytyl diphosphate → CO2 + PPi + 2 H+ + Demethylphylloquinone | cytosol | 2.5.1.- | AA958_RS32460 | -